SRR9206067.asm1 (Gibbons-Lab/2021_microbiome_course_data): Pyrimidine metabolism
Organism: an organism or community that the file does not name
20 reactions and 8 genes.
The model file names no subsystems; reactions are grouped by the subsystem or pathway that their identifiers have in BiGG, VMH, KEGG or MetaCyc, so a group may be only a fragment of its pathway.

reaction | equation | compartment | EC | gene rule | PMID
DATP:cytidine 5'-phosphotransferase | Cytidine + DATP -> CMP + DADP + H+ | cytosol | 2.7.1.48 | k141_52_49 | -
DATP:uridine 5'-phosphotransferase | DATP + Uridine -> DADP + H+ + UMP | cytosol | 2.7.1.48 | k141_52_49 | -
DCMP deaminase | DCMP + H2O + H+ -> DUMP + Ammonium | cytosol | 3.5.4.12 | k141_17_140 or k141_18_74 | -
DGTP:cytidine 5'-phosphotransferase | Cytidine + DGTP -> CMP + DGDP + H+ | cytosol | 2.7.1.48 | k141_52_49 | -
DGTP:uridine 5'-phosphotransferase | DGTP + Uridine -> DGDP + H+ + UMP | cytosol | 2.7.1.48 | k141_52_49 | -
Dihydropyrimidinase | 5,6-dihydrouracil + H2O -> N-Carbamoyl-beta-alanine + H+ | cytosol | 3.5.2.2 | k141_41_204 | -
Beta-ureidopropionase | N-Carbamoyl-beta-alanine + H2O + 2 H+ -> Beta-Alanine + CO2 + Ammonium | cytosol | 3.5.1.6 | k141_30_7 | -
DTTP:cytidine 5'-phosphotransferase | Cytidine + DTTP -> CMP + DTDP + H+ | cytosol | 2.7.1.48 | k141_52_49 | -
DTTP:uridine 5'-phosphotransferase | DTTP + Uridine -> DTDP + H+ + UMP | cytosol | 2.7.1.48 | k141_52_49 | -
RNTR3_2 | CTP + Reduced FMN -> DCTP + FMN C17H19N4O9P + H2O | cytosol | - | k141_54_229 | -
DCTP:cytidine 5'-phosphotransferase | Cytidine + DCTP -> CMP + DCDP + H+ | cytosol | 2.7.1.48 | k141_52_49 | -
DCTP:uridine 5'-phosphotransferase | DCTP + Uridine -> DCDP + H+ + UMP | cytosol | 2.7.1.48 | k141_52_49 | -
RNTR4_2 | Reduced FMN + UTP -> DUTP + FMN C17H19N4O9P + H2O | cytosol | - | k141_54_229 | -
DUTP:cytidine 5'-phosphotransferase | Cytidine + DUTP <-> CMP + DUDP + H+ | cytosol | 2.7.1.48 | k141_52_49 | -
DUTP:uridine 5'-phosphotransferase | DUTP + Uridine -> DUDP + H+ + UMP | cytosol | 2.7.1.48 | k141_52_49 | -
UTP:cytidine 5'-phosphotransferase | Cytidine + UTP -> CMP + H+ + UDP | cytosol | 2.7.1.48 | k141_52_49 | -
UTP:uridine 5'-phosphotransferase | Uridine + UTP -> H+ + UDP + UMP | cytosol | 2.7.1.48 | k141_52_49 | -
ITP:cytidine 5'-phosphotransferase | Cytidine + ITP -> CMP + H+ + IDP | cytosol | 2.7.1.48 | k141_41_270 or k141_52_49 | -
Pyruvate kinase(5) | H+ + IDP + Phosphoenolpyruvate -> ITP + Pyruvate | cytosol | 2.7.1.40 | k141_19_66 | -
Uridine kinase (ITP:Uridine) | ITP + Uridine -> H+ + IDP + UMP | cytosol | 2.7.1.48 | k141_41_270 or k141_52_49 | -